K.pneumoniae_KPPR1 (kelwyres/Bactabolize): Pentose and glucuronate interconversions
Organism: Klebsiella pneumoniae
5 reactions and 5 genes.
The model file names no subsystems; reactions are grouped by the subsystem or pathway that their identifiers have in BiGG, VMH, KEGG or MetaCyc, so a group may be only a fragment of its pathway.

1. Ribitol transport in via proton symporter (Rbtt2)
   H+ [extracellular space] + Ribitol [extracellular space] → H+ [cytosol] + Ribitol [cytosol]
   Genes: VK055_4978

2. Ribitol dehydrogenase (RBTDG), EC 1.1.1.56
   NAD+ + Ribitol ⇌ H+ + NADH + D-Ribulose  (cytosol)
   Genes: VK055_4980

3. D-ribulokinase (D-ribulose) (RBK_Dr), EC 2.7.1.16, 2.7.1.47
   ATP C10H12N5O13P3 + D-Ribulose → ADP C10H12N5O10P2 + H+ + D-Ribulose 5-phosphate  (cytosol)
   Genes: VK055_4979

4. D-arabinitol transport in via proton symporter (ABTpp2)
   D-Arabitol [extracellular space] + H+ [extracellular space] → D-Arabitol [cytosol] + H+ [cytosol]
   Genes: VK055_4985

5. D-arabitol dehydrogenase (ABTDG), EC 1.1.1.11
   D-Arabitol + NAD+ ⇌ H+ + NADH + D-Xylulose  (cytosol)
   Genes: VK055_4983

Genes: VK055_4983, VK055_4979, VK055_4980, VK055_4978, VK055_4985